A KEGG organism pathway
Organism: Escherichia coli O104:H4 2009EL-2071 (EAEC) (Prokaryotes > Bacteria > Enterobacteria > Escherichia)
Genes are placed on KEGG's reference pathway by orthology. The organism may not use every step.

[Reaction sequence 1]
1. Sulfate <=> Adenylyl sulfate. ATP + Sulfate <=> Diphosphate + Adenylyl sulfate (R00529, EC 2.7.7.4). Catalysed by sulfate adenylyltransferase subunit 1: cysN (O3O_19875); sulfate adenylyltransferase subunit 2: O3O_19880.
2. Adenylyl sulfate => 3'-Phosphoadenylyl sulfate. ATP + Adenylyl sulfate <=> ADP + 3'-Phosphoadenylyl sulfate (R00509, EC 2.7.1.25). Catalysed by adenylylsulfate kinase: O3O_19870.
3. 3'-Phosphoadenylyl sulfate => Sulfite. Thioredoxin + 3'-Phosphoadenylyl sulfate <=> Thioredoxin disulfide + Sulfite + Adenosine 3',5'-bisphosphate (R02021, EC 1.8.4.8). Catalysed by phosphoadenosine phosphosulfate reductase: O3O_19940.
4. Sulfite <=> Hydrogen sulfide. Hydrogen sulfide + 3 NADP+ + 3 H2O <=> Sulfite + 3 NADPH + 3 H+ (R00858, EC 1.8.1.2). Catalysed by sulfite reductase (NADPH) flavoprotein alpha-component: cysJ (O3O_19950); sulfite reductase (NADPH) hemoprotein beta-component: O3O_19945.

[Reaction sequence 2]
1. L-Serine => O-Acetyl-L-serine. L-Serine + Acetyl-CoA <=> O-Acetyl-L-serine + CoA (R00586, EC 2.3.1.30). Catalysed by serine O-acetyltransferase: cysE (O3O_24880).
2. O-Acetyl-L-serine + Hydrogen sulfide => L-Cysteine. O-Acetyl-L-serine + Hydrogen sulfide <=> L-Cysteine + Acetate (R00897, EC 2.5.1.47). Catalysed by cysteine synthase: O3O_18320.

[Further reactions]
3'-Phosphoadenylyl sulfate => Adenylyl sulfate. 3'-Phosphoadenylyl sulfate + H2O <=> Adenylyl sulfate + Orthophosphate (R00508, EC 3.1.3.7). Catalysed by 3'(2'), 5'-bisphosphate nucleotidase: O3O_02825.
O-Succinyl-L-homoserine + Hydrogen sulfide => Succinate + L-Homocysteine. O-Succinyl-L-homoserine + Hydrogen sulfide <=> L-Homocysteine + Succinate (R01288, EC 2.5.1.48). Catalysed by cystathionine gamma-synthase: O3O_01205.
Dimethyl sulfoxide => Dimethyl sulfide. Dimethyl sulfide + Menaquinone + H2O <=> Dimethyl sulfoxide + Menaquinol (R09501, EC 1.8.5.3). Catalysed by anaerobic dimethyl sulfoxide reductase subunit A: O3O_08410; anaerobic dimethyl sulfoxide reductase subunit B: O3O_08415; anaerobic dimethyl sulfoxide reductase subunit C: O3O_08420.
Thiosulfate => Sulfite. Thiosulfate + Cyanide ion <=> Sulfite + Thiocyanate (R01931, EC 2.8.1.1). Catalysed by thiosulfate/3-mercaptopyruvate sulfurtransferase: sseA (O3O_18840); thiosulfate sulfurtransferase: glpE (O3O_23710).
Thiosulfate <=> Hydrogen sulfide + Sulfite. Thiosulfate + Menaquinol <=> Sulfite + Hydrogen sulfide + Menaquinone (R10149, EC 1.8.5.5). Catalysed by thiosulfate reductase cytochrome b subunit: O3O_13750.
L-Homoserine => O-Succinyl-L-homoserine. Succinyl-CoA + L-Homoserine <=> CoA + O-Succinyl-L-homoserine (R01777, EC 2.3.1.46). Catalysed by homoserine O-succinyltransferase/O-acetyltransferase: O3O_01530.
Taurine => Sulfite. Taurine + 2-Oxoglutarate + Oxygen <=> Sulfite + Aminoacetaldehyde + Succinate + CO2 (R05320, EC 1.14.11.17). Catalysed by taurine dioxygenase: tauD (O3O_05645).
Alkanesulfonate => Sulfite. Alkanesulfonate + Reduced FMN + Oxygen <=> Aldehyde + FMN + Sulfite + H2O (R07210, EC 1.14.14.5). Catalysed by FMN reductase: O3O_08640; alkanesulfonate monooxygenase: O3O_08630.
Methanesulfonic acid => Sulfite. Methanesulfonic acid + Reduced FMN + Oxygen <=> FMN + Sulfite + H2O + Formaldehyde (R10206, EC 1.14.14.34, 1.14.14.5). Catalysed by FMN reductase: O3O_08640; alkanesulfonate monooxygenase: O3O_08630.

[Other genes on the map]
O3O_18370: thiosulfate transporter subunit [K02048]
O3O_01060: sulfate transporter subunit [K23163]
O3O_18365: sulfate/thiosulfate transporter subunit [K02046]
cysW (O3O_18360): sulfate/thiosulfate transporter permease subunit [K02047]
O3O_18355: sulfate/thiosulfate transporter subunit [K02045; EC 7.3.2.3]
tauA (O3O_05630): taurine transporter substrate binding subunit [K15551]
O3O_05640: taurine transporter subunit [K15552]
tauB (O3O_05635): taurine transporter ATP-binding subunit [K10831; EC 7.6.2.7]
O3O_08635: alkanesulfonate transporter substrate-binding subunit [K15553]
ssuC (O3O_08625): alkanesulfonate transporter permease subunit [K15554]
ssuB (O3O_08620): aliphatic sulfonates transport ATP-binding subunit [K15555; EC 7.6.2.14]

Name of this pathway: Sulfur metabolism - Escherichia coli O104:H4 2009EL-2071 (EAEC)
KEGG pathway eso00920
Class: Metabolism > Energy metabolism

[Modules complete in this genome]
Cysteine biosynthesis, serine => cysteine (M00021)
Assimilatory sulfate reduction, sulfate => H2S (M00176)
